# Nucleotide metabolism - Eucyclogobius newberryi (tidewater goby)
KEGG pathway eny01232
Organism: Eucyclogobius newberryi (tidewater goby) (Eukaryotes > Animals > Fishes > other Teleostei)
Projected from a reference pathway through KEGG orthologs, so not all of it need apply to this organism.
Class: Pathway map

Adenine ribonucleotide degradation, AMP => Urate (module M00958, complete in this genome):
1) AMP => IMP. AMP + H2O <=> IMP + Ammonia (R00181, EC 3.5.4.6). Catalysed by AMP deaminase: ampd3b (140349452), ampd1 (140363193), ampd2b (140363504), ampd3a (140381507).
2) IMP => Inosine. IMP + H2O <=> Inosine + Orthophosphate (R01126, EC 3.1.3.5). Catalysed by 5'-nucleotidase: 140349098, nt5c2a (140350887), nt5c1bb (140360903), nt5c1aa (140361855), nt5c2l1 (140368373), 140369291, 140370695, nt5c2b (140377117); 5'-nucleotidase: 140350748, nt5e (140380605).
3) From the substrate of step 1: AMP => Adenosine. AMP + H2O <=> Adenosine + Orthophosphate (R00183, EC 3.1.3.5). Catalysed by 5'-nucleotidase: 140349098, nt5c2a, nt5c1bb, nt5c1aa, nt5c2l1, 140369291, 140370695, nt5c2b; 5'-nucleotidase: 140350748, nt5e.
4) Adenosine => Inosine. Adenosine + H2O <=> Inosine + Ammonia (R01560, EC 3.5.4.4). Catalysed by adenosine deaminase: ada (140362701); purine-nucleoside/S-methyl-5'-thioadenosine phosphorylase / adenosine deaminase: lacc1 (140360020); adenosine deaminase CECR1: ada2a (140349122), ada2b (140368190).
5) Inosine <=> Hypoxanthine. Inosine + Orthophosphate <=> Hypoxanthine + alpha-D-Ribose 1-phosphate (R01863, EC 2.4.2.1). Catalysed by purine-nucleoside phosphorylase: 140355964; purine-nucleoside/S-methyl-5'-thioadenosine phosphorylase / adenosine deaminase: lacc1.
6) Hypoxanthine => Xanthine. Hypoxanthine + NAD+ + H2O <=> Xanthine + NADH + H+ (R01768, EC 1.17.1.4). Catalysed by xanthine dehydrogenase/oxidase: xdh (140367190). Alternatively: Hypoxanthine + Oxygen + H2O <=> Xanthine + Hydrogen peroxide (R01769, EC 1.17.3.2). Catalysed by xanthine dehydrogenase/oxidase: xdh.
7) Xanthine => Urate. Xanthine + NAD+ + H2O <=> Urate + NADH + H+ (R02103, EC 1.17.1.4). Catalysed by xanthine dehydrogenase/oxidase: xdh. Alternatively: Xanthine + H2O + Oxygen <=> Urate + Hydrogen peroxide (R02107, EC 1.17.3.2). Catalysed by xanthine dehydrogenase/oxidase: xdh.

Adenine ribonucleotide biosynthesis, IMP => ADP,ATP (module M00049, complete in this genome):
1) IMP => N6-(1,2-Dicarboxyethyl)-AMP. GTP + IMP + L-Aspartate <=> GDP + Orthophosphate + N6-(1,2-Dicarboxyethyl)-AMP (R01135, EC 6.3.4.4). Catalysed by adenylosuccinate synthase: adss2 (140351106), adss2l (140361000), adss1 (140370378).
2) N6-(1,2-Dicarboxyethyl)-AMP => AMP. N6-(1,2-Dicarboxyethyl)-AMP <=> Fumarate + AMP (R01083, EC 4.3.2.2). Catalysed by adenylosuccinate lyase: adsl (140358746).
3) AMP <=> ADP. ATP + AMP <=> 2 ADP (R00127, EC 2.7.4.3). Catalysed by adenylate kinase: ak5 (140355983), ak1 (140366922), ak8 (140370901); adenylate kinase: ak6 (140346598). Alternatively: Nucleoside triphosphate + AMP <=> NDP + ADP (R00333, EC 2.7.4.10). Catalysed by nucleoside-triphosphate--adenylate kinase: ak3 (140368322).
4) ADP <=> ATP. ATP + NDP <=> ADP + Nucleoside triphosphate (R00331, EC 2.7.4.6). Catalysed by nucleoside-diphosphate kinase: 140346076.

Guanine ribonucleotide biosynthesis, IMP => GDP,GTP (module M00050, complete in this genome):
1) IMP => Xanthosine 5'-phosphate. IMP + NAD+ + H2O <=> Xanthosine 5'-phosphate + NADH + H+ (R01130, EC 1.1.1.205). Catalysed by IMP dehydrogenase: impdh1a (140348828), impdh2 (140363046), impdh1b (140368169).
2) Xanthosine 5'-phosphate => GMP. ATP + Xanthosine 5'-phosphate + Ammonia <=> AMP + Diphosphate + GMP (R01230, EC 6.3.5.2). Catalysed by GMP synthase (glutamine-hydrolysing): gmps (140374273). Alternatively: ATP + Xanthosine 5'-phosphate + L-Glutamine + H2O <=> AMP + Diphosphate + GMP + L-Glutamate (R01231, EC 6.3.5.2). Catalysed by GMP synthase (glutamine-hydrolysing): gmps.
3) GMP <=> GDP. ATP + GMP <=> ADP + GDP (R00332, EC 2.7.4.8). Catalysed by guanylate kinase: guk1b (140353996), guk1a (140356624).
4) GDP <=> GTP. ATP + GDP <=> ADP + GTP (R00330, EC 2.7.4.6). Catalysed by nucleoside-diphosphate kinase: 140346076.

Pyrimidine ribonucleotide biosynthesis, UMP => UDP/UTP,CDP/CTP (module M00052, complete in this genome):
1) UMP <=> UDP. ATP + UMP <=> ADP + UDP (R00158, EC 2.7.4.14). Catalysed by UMP-CMP kinase: cmpk1 (140356359).
2) UDP <=> UTP. ATP + UDP <=> ADP + UTP (R00156, EC 2.7.4.6). Catalysed by nucleoside-diphosphate kinase: 140346076.
3) UTP => CTP. ATP + UTP + Ammonia <=> ADP + Orthophosphate + CTP (R00571, EC 6.3.4.2). Catalysed by CTP synthase: 140361588, ctps1b (140373455). Alternatively: ATP + UTP + L-Glutamine + H2O <=> ADP + Orthophosphate + CTP + L-Glutamate (R00573, EC 6.3.4.2). Catalysed by CTP synthase: 140361588, ctps1b.
4) CTP <=> CDP. ATP + CDP <=> ADP + CTP (R00570, EC 2.7.4.6). Catalysed by nucleoside-diphosphate kinase: 140346076.

Pyrimidine deoxyribonucleotide biosynthesis, UDP => dTTP (module M00938, complete in this genome):
1) UDP <=> dUDP. Reaction R02018. No gene is listed for this step.
2) dUDP <=> dUTP. ATP + dUDP <=> ADP + dUTP (R02331, EC 2.7.4.6). Catalysed by nucleoside-diphosphate kinase: 140346076.
3) dUTP => dUMP. dUTP + H2O <=> dUMP + Diphosphate (R02100, EC 3.6.1.23). Catalysed by dUTP diphosphatase: dut (140381042).
4) dUMP => dTMP. dUMP + 5,10-Methylenetetrahydrofolate <=> Dihydrofolate + dTMP (R02101, EC 2.1.1.45). Catalysed by thymidylate synthase: tyms (140364704).
5) dTMP => dTDP. ATP + dTMP <=> ADP + dTDP (R02094, EC 2.7.4.9). Catalysed by dTMP kinase: dtymk (140353635).
6) dTDP <=> dTTP. ATP + dTDP <=> ADP + dTTP (R02093, EC 2.7.4.6). Catalysed by nucleoside-diphosphate kinase: 140346076.

Guanine ribonucleotide degradation, GMP => Urate (module M00959, complete in this genome):
1) GMP => Guanosine. GMP + H2O <=> Guanosine + Orthophosphate (R01227, EC 3.1.3.5). Catalysed by 5'-nucleotidase: 140349098, nt5c2a, nt5c1bb, nt5c1aa, nt5c2l1, 140369291, 140370695, nt5c2b; 5'-nucleotidase: 140350748, nt5e.
2) Guanosine <=> Guanine. Guanosine + Orthophosphate <=> Guanine + alpha-D-Ribose 1-phosphate (R02147, EC 2.4.2.1). Catalysed by purine-nucleoside phosphorylase: 140355964; purine-nucleoside/S-methyl-5'-thioadenosine phosphorylase / adenosine deaminase: lacc1.
3) Guanine => Xanthine. Guanine + H2O <=> Xanthine + Ammonia (R01676, EC 3.5.4.3). Catalysed by guanine deaminase: gda (140347355).
4) Xanthine => Urate. Reaction R02103 (xdh), as in step 7 of module M00958. Alternatively: Reaction R02107 (xdh), as in step 7 of module M00958.

Deoxyribonucleotide biosynthesis, ADP/GDP/CDP/UDP => dATP/dGTP/dCTP/dUTP (module M00053, partly present):
1) ADP => dADP. Reaction R02017. No gene is listed for this step.
2) dADP <=> dATP. ATP + dADP <=> ADP + dATP (R01137, EC 2.7.4.6). Catalysed by nucleoside-diphosphate kinase: 140346076.
3) New starting compound: GDP => dGDP. Reaction R02019. No gene is listed for this step.
4) dGDP <=> dGTP. ATP + dGDP <=> ADP + dGTP (R01857, EC 2.7.4.6). Catalysed by nucleoside-diphosphate kinase: 140346076.
5) New starting compound: CDP => dCDP. Reaction R02024. No gene is listed for this step.
6) dCDP <=> dCTP. ATP + dCDP <=> ADP + dCTP (R02326, EC 2.7.4.6). Catalysed by nucleoside-diphosphate kinase: 140346076.
7) New starting compound: UDP <=> dUDP. Reaction R02018. No gene is listed for this step.
8) dUDP <=> dUTP. Reaction R02331 (140346076), as in step 2 of module M00938.

Further reactions:
ADP => AMP. ADP + H2O <=> AMP + Orthophosphate (R00122, EC 3.6.1.5). Catalysed by apyrase: entpd1 (140368869), entpd3 (140374517).
Adenine <=> AMP. AMP + Diphosphate <=> Adenine + 5-Phospho-alpha-D-ribose 1-diphosphate (R00190, EC 2.4.2.7). Catalysed by adenine phosphoribosyltransferase: aprt (140350802).
Hypoxanthine => IMP. IMP + Diphosphate <=> Hypoxanthine + 5-Phospho-alpha-D-ribose 1-diphosphate (R01132, EC 2.4.2.8). Catalysed by hypoxanthine phosphoribosyltransferase: hprt1l (140349417), hprt1 (140354711).
GDP => GMP. GDP + H2O <=> GMP + Orthophosphate (R00328, EC 3.6.1.5, 3.6.1.6). Catalysed by apyrase: entpd1, entpd3; ectonucleoside triphosphate diphosphohydrolase 5/6: entpd6 (140351158), entpd5b (140354854), entpd5a (140370183); soluble calcium-activated nucleotidase 1: cant1a (140358437), cant1b (140377750); ectonucleoside triphosphate diphosphohydrolase 4: entpd4 (140346607).
GMP => IMP. IMP + Ammonia + NADP+ <=> GMP + NADPH + H+ (R01134, EC 1.7.1.7). Catalysed by GMP reductase: gmpr (140361919), gmpr2 (140371851).
Deoxyguanosine => dGMP. ATP + Deoxyguanosine <=> ADP + dGMP (R01967, EC 2.7.1.113). Catalysed by deoxycitidine/deoxyadenosine/deoxyguanosine kinase: dck (140367235), 140372547; deoxyguanosine kinase: dguok (140347351).
dGMP => Deoxyguanosine. dGMP + H2O <=> Deoxyguanosine + Orthophosphate (R01968, EC 3.1.3.5, 3.1.3.89). Catalysed by 5'-nucleotidase: 140349098, nt5c2a, nt5c1bb, nt5c1aa, nt5c2l1, 140369291, 140370695, nt5c2b; 5'-deoxynucleotidase: hddc2 (140356173); 5'-nucleotidase: 140350748, nt5e.
Deoxyguanosine <=> Guanine. Deoxyguanosine + Orthophosphate <=> Guanine + 2-Deoxy-D-ribose 1-phosphate (R01969, EC 2.4.2.1). Catalysed by purine-nucleoside phosphorylase: 140355964.
Guanine => GMP. GMP + Diphosphate <=> Guanine + 5-Phospho-alpha-D-ribose 1-diphosphate (R01229, EC 2.4.2.8). Catalysed by hypoxanthine phosphoribosyltransferase: hprt1l, hprt1.
dGMP <=> dGDP. ATP + dGMP <=> ADP + dGDP (R02090, EC 2.7.4.8). Catalysed by guanylate kinase: guk1b, guk1a.
CDP => CMP. CDP + H2O <=> CMP + Orthophosphate (R00514, EC 3.6.1.5). Catalysed by apyrase: entpd1, entpd3.
UMP => Uridine. UMP + H2O <=> Uridine + Orthophosphate (R00963, EC 3.1.3.5). Catalysed by 5'-nucleotidase: 140349098, nt5c2a, nt5c1bb, nt5c1aa, nt5c2l1, 140369291, 140370695, nt5c2b; 5'-nucleotidase: 140350748, nt5e.
Uridine => UMP. ATP + Uridine <=> ADP + UMP (R00964, EC 2.7.1.48). Catalysed by uridine kinase: 140346139, uck2a (140353814), uck2b (140356291), uckl1a (140362796), uckl1b (140363285), uck1 (140367869), 140372693.
Uridine => UMP. GTP + Uridine <=> GDP + UMP (R00968, EC 2.7.1.48). Catalysed by uridine kinase: 140346139, uck2a, uck2b, uckl1a, uckl1b, uck1, 140372693.
Uridine <=> Uracil. Uridine + Orthophosphate <=> Uracil + alpha-D-Ribose 1-phosphate (R01876, EC 2.4.2.3). Catalysed by uridine phosphorylase: upp2 (140359432), upp1 (140373445).
CMP => Cytidine. CMP + H2O <=> Cytidine + Orthophosphate (R00511, EC 3.1.3.5). Catalysed by 5'-nucleotidase: 140349098, nt5c2a, nt5c1bb, nt5c1aa, nt5c2l1, 140369291, 140370695, nt5c2b; 5'-nucleotidase: 140350748, nt5e.
Cytidine => CMP. ATP + Cytidine <=> ADP + CMP (R00513, EC 2.7.1.48). Catalysed by uridine kinase: 140346139, uck2a, uck2b, uckl1a, uckl1b, uck1, 140372693.
CMP <=> CDP. ATP + CMP <=> ADP + CDP (R00512, EC 2.7.4.14). Catalysed by UMP-CMP kinase: cmpk1.
Cytidine => CMP. GTP + Cytidine <=> GDP + CMP (R00517, EC 2.7.1.48). Catalysed by uridine kinase: 140346139, uck2a, uck2b, uckl1a, uckl1b, uck1, 140372693.
Cytidine => Uridine. Cytidine + H2O <=> Uridine + Ammonia (R01878, EC 3.5.4.5). Catalysed by cytidine deaminase: cdab (140365244), 140371885.
dCTP => dCMP. dCTP + H2O <=> dCMP + Diphosphate (R01668, EC 3.6.1.12). Catalysed by dCTP diphosphatase: dctpp1 (140378244).
dUMP => dUDP. ATP + dUMP <=> ADP + dUDP (R02098, EC 2.7.4.9). Catalysed by dTMP kinase: dtymk.
dUMP => Deoxyuridine. dUMP + H2O <=> Deoxyuridine + Orthophosphate (R02102, EC 3.1.3.5, 3.1.3.89). Catalysed by 5'-nucleotidase: 140349098, nt5c2a, nt5c1bb, nt5c1aa, nt5c2l1, 140369291, 140370695, nt5c2b; 5'-deoxynucleotidase: hddc2; 5'-nucleotidase: 140350748, nt5e.
Deoxyuridine => dUMP. ATP + Deoxyuridine <=> ADP + dUMP (R02099, EC 2.7.1.21). Catalysed by thymidine kinase: tk2 (140350801), tk1 (140377421).
dCMP => Deoxycytidine. dCMP + H2O <=> Deoxycytidine + Orthophosphate (R01664, EC 3.1.3.5, 3.1.3.89). Catalysed by 5'-nucleotidase: 140349098, nt5c2a, nt5c1bb, nt5c1aa, nt5c2l1, 140369291, 140370695, nt5c2b; 5'-deoxynucleotidase: hddc2; 5'-nucleotidase: 140350748, nt5e.
Deoxycytidine => dCMP. ATP + Deoxycytidine <=> ADP + dCMP (R01666, EC 2.7.1.74). Catalysed by deoxycitidine/deoxyadenosine/deoxyguanosine kinase: dck, 140372547.
dCMP <=> dCDP. ATP + dCMP <=> ADP + dCDP (R01665, EC 2.7.4.14). Catalysed by UMP-CMP kinase: cmpk1.
Deoxycytidine => Deoxyuridine. Deoxycytidine + H2O <=> Deoxyuridine + Ammonia (R02485, EC 3.5.4.5). Catalysed by cytidine deaminase: cdab, 140371885.
dTMP => Thymidine. dTMP + H2O <=> Thymidine + Orthophosphate (R01569, EC 3.1.3.5, 3.1.3.89). Catalysed by 5'-nucleotidase: 140349098, nt5c2a, nt5c1bb, nt5c1aa, nt5c2l1, 140369291, 140370695, nt5c2b; 5'-deoxynucleotidase: hddc2; 5'-nucleotidase: 140350748, nt5e.
Thymidine => dTMP. ATP + Thymidine <=> ADP + dTMP (R01567, EC 2.7.1.21). Catalysed by thymidine kinase: tk2, tk1.
Thymidine <=> Thymine. Thymidine + Orthophosphate <=> Thymine + 2-Deoxy-D-ribose 1-phosphate (R01570, EC 2.4.2.4). Catalysed by thymidine phosphorylase: tymp (140367411).
dTDP => dTMP. dTDP + H2O <=> dTMP + Orthophosphate (R02092, EC 3.6.1.5). Catalysed by apyrase: entpd1, entpd3.
dTTP => dTDP. dTTP + H2O <=> dTDP + Orthophosphate (R02095, EC 3.6.1.5). Catalysed by apyrase: entpd1, entpd3.
dTTP => dTMP. dTTP + H2O <=> dTMP + Diphosphate (R11323, EC 3.6.1.9, 3.6.1.-). Catalysed by ectonucleotide pyrophosphatase/phosphodiesterase family member 1/3: enpp1 (140355878), 140362235; putative bifunctional nucleoside triphosphate pyrophosphatase / methyltransferase: asmtl (140359742).
Adenosine <=> Adenine. Adenosine + Orthophosphate <=> Adenine + alpha-D-Ribose 1-phosphate (R01561, EC 2.4.2.1). Catalysed by purine-nucleoside phosphorylase: 140355964; purine-nucleoside/S-methyl-5'-thioadenosine phosphorylase / adenosine deaminase: lacc1.
Xanthine => Xanthosine 5'-phosphate. Xanthosine 5'-phosphate + Diphosphate <=> Xanthine + 5-Phospho-alpha-D-ribose 1-diphosphate (R02142, EC 2.4.2.8). Catalysed by hypoxanthine phosphoribosyltransferase: hprt1l, hprt1.
Xanthosine 5'-phosphate => Xanthosine. Xanthosine 5'-phosphate + H2O <=> Xanthosine + Orthophosphate (R02719, EC 3.1.3.5). Catalysed by 5'-nucleotidase: 140349098, nt5c2a, nt5c1bb, nt5c1aa, nt5c2l1, 140369291, 140370695, nt5c2b; 5'-nucleotidase: 140350748, nt5e.
Xanthosine <=> Xanthine. Xanthosine + Orthophosphate <=> Xanthine + alpha-D-Ribose 1-phosphate (R02297, EC 2.4.2.1). Catalysed by purine-nucleoside phosphorylase: 140355964.
ATP => ADP. ATP + H2O <=> ADP + Orthophosphate (R00086, EC 3.6.1.15, 3.6.1.5, 3.6.1.-). Catalysed by adenosinetriphosphatase: entpd2b (140367760); apyrase: entpd1, entpd3; nucleoside-triphosphatase: ntpcr (140351050).
ATP => AMP. ATP + H2O <=> AMP + Diphosphate (R00087, EC 3.6.1.9). Catalysed by ectonucleotide pyrophosphatase/phosphodiesterase family member 1/3: enpp1, 140362235.
GTP => GDP. GTP + H2O <=> GDP + Orthophosphate (R00335, EC 3.6.1.5). Catalysed by apyrase: entpd1, entpd3.
GTP => GMP. GTP + H2O <=> GMP + Diphosphate (R00426, EC 3.6.1.9). Catalysed by ectonucleotide pyrophosphatase/phosphodiesterase family member 1/3: enpp1, 140362235.
UTP => UDP. UTP + H2O <=> UDP + Orthophosphate (R00159, EC 3.6.1.5). Catalysed by apyrase: entpd1, entpd3.
UTP => UMP. UTP + H2O <=> UMP + Diphosphate (R00662, EC 3.6.1.9, 3.6.1.-). Catalysed by ectonucleotide pyrophosphatase/phosphodiesterase family member 1/3: enpp1, 140362235; putative bifunctional nucleoside triphosphate pyrophosphatase / methyltransferase: asmtl.
CTP => CMP. CTP + H2O <=> CMP + Diphosphate (R00515, EC 3.6.1.9, 3.6.1.-). Catalysed by ectonucleotide pyrophosphatase/phosphodiesterase family member 1/3: enpp1, 140362235; putative bifunctional nucleoside triphosphate pyrophosphatase / methyltransferase: asmtl.
CTP => CDP. CTP + H2O <=> CDP + Orthophosphate (R00569, EC 3.6.1.5). Catalysed by apyrase: entpd1, entpd3.
XTP => Xanthosine 5'-phosphate. XTP + H2O <=> Xanthosine 5'-phosphate + Diphosphate (R02720, EC 3.6.1.66). Catalysed by XTP/dITP diphosphohydrolase: itpa (140354305).
dIDP <=> dITP. ATP + dIDP <=> ADP + dITP (R03530, EC 2.7.4.6). Catalysed by nucleoside-diphosphate kinase: 140346076.
dITP => 2'-Deoxyinosine 5'-phosphate. dITP + H2O <=> 2'-Deoxyinosine 5'-phosphate + Diphosphate (R03531, EC 3.6.1.66). Catalysed by XTP/dITP diphosphohydrolase: itpa.
2'-Deoxyinosine 5'-phosphate => Deoxyinosine. 2'-Deoxyinosine 5'-phosphate + H2O <=> Deoxyinosine + Orthophosphate (R12958, EC 3.1.3.5, 3.1.3.89). Catalysed by 5'-nucleotidase: 140349098, nt5c2a, nt5c1bb, nt5c1aa, nt5c2l1, 140369291, 140370695, nt5c2b; 5'-deoxynucleotidase: hddc2; 5'-nucleotidase: 140350748, nt5e.
Deoxyinosine <=> Hypoxanthine. Deoxyinosine + Orthophosphate <=> Hypoxanthine + 2-Deoxy-D-ribose 1-phosphate (R02748, EC 2.4.2.1). Catalysed by purine-nucleoside phosphorylase: 140355964.
dIDP => 2'-Deoxyinosine 5'-phosphate. dIDP + H2O <=> 2'-Deoxyinosine 5'-phosphate + Orthophosphate (R10235, EC 3.6.1.64). Catalysed by U8 snoRNA-decapping enzyme: 140363140.
ITP => IDP. ITP + H2O <=> IDP + Orthophosphate (R00719, EC 3.6.1.5). Catalysed by apyrase: entpd1, entpd3.
IDP <=> ITP. ATP + IDP <=> ADP + ITP (R00722, EC 2.7.4.6). Catalysed by nucleoside-diphosphate kinase: 140346076.
IDP => IMP. IDP + H2O <=> IMP + Orthophosphate (R00961, EC 3.6.1.5, 3.6.1.6, 3.6.1.64). Catalysed by apyrase: entpd1, entpd3; ectonucleoside triphosphate diphosphohydrolase 5/6: entpd6, entpd5b, entpd5a; soluble calcium-activated nucleotidase 1: cant1a, cant1b; ectonucleoside triphosphate diphosphohydrolase 4: entpd4; U8 snoRNA-decapping enzyme: 140363140.
dAMP <=> dADP. ATP + dAMP <=> ADP + dADP (R01547, EC 2.7.4.3). Catalysed by adenylate kinase: ak5, ak1, ak8; adenylate kinase: ak6.
dAMP => Deoxyadenosine. dAMP + H2O <=> Deoxyadenosine + Orthophosphate (R02088, EC 3.1.3.5, 3.1.3.89). Catalysed by 5'-nucleotidase: 140349098, nt5c2a, nt5c1bb, nt5c1aa, nt5c2l1, 140369291, 140370695, nt5c2b; 5'-deoxynucleotidase: hddc2; 5'-nucleotidase: 140350748, nt5e.
Deoxyadenosine => dAMP. ATP + Deoxyadenosine <=> ADP + dAMP (R02089, EC 2.7.1.76). Catalysed by deoxycitidine/deoxyadenosine/deoxyguanosine kinase: dck, 140372547.
Deoxyadenosine => Deoxyinosine. Deoxyadenosine + H2O <=> Deoxyinosine + Ammonia (R02556, EC 3.5.4.4). Catalysed by adenosine deaminase: ada; adenosine deaminase CECR1: ada2a, ada2b.
Deoxyadenosine <=> Adenine. Deoxyadenosine + Orthophosphate <=> Adenine + 2-Deoxy-D-ribose 1-phosphate (R02557, EC 2.4.2.1). Catalysed by purine-nucleoside phosphorylase: 140355964.

Modules complete in this genome:
Adenine ribonucleotide biosynthesis, IMP => ADP,ATP (M00049)
Guanine ribonucleotide biosynthesis, IMP => GDP,GTP (M00050)
Pyrimidine ribonucleotide biosynthesis, UMP => UDP/UTP,CDP/CTP (M00052)
Pyrimidine deoxyribonucleotide biosynthesis, UDP => dTTP (M00938)
Guanine ribonucleotide degradation, GMP => Urate (M00959)
Adenine ribonucleotide degradation, AMP => Urate (M00958)
